Microbial metabolism in diverse environments - Odoribacter splanchnicus
KEGG pathway osp01120
Organism: Odoribacter splanchnicus (Prokaryotes > Bacteria > Bacteroidota > Odoribacter)
Derived from the reference map by orthology, which does not show that the pathway is active here.
Class: Pathway map

Pentose phosphate pathway (Pentose phosphate cycle) (module M00004, complete in this genome)
1) beta-D-Glucose 6-phosphate <=> D-Glucono-1,5-lactone 6-phosphate. beta-D-Glucose 6-phosphate + NADP+ <=> D-Glucono-1,5-lactone 6-phosphate + NADPH + H+ (R02736, EC 1.1.1.363, 1.1.1.49). Catalysed by glucose-6-phosphate 1-dehydrogenase: Odosp_2188. Alternatively: beta-D-Glucose 6-phosphate + NAD+ <=> D-Glucono-1,5-lactone 6-phosphate + NADH + H+ (R10907, EC 1.1.1.363). Catalysed by glucose-6-phosphate 1-dehydrogenase: Odosp_2188.
2) D-Glucono-1,5-lactone 6-phosphate <=> 6-Phospho-D-gluconate. D-Glucono-1,5-lactone 6-phosphate + H2O <=> 6-Phospho-D-gluconate (R02035, EC 3.1.1.31). Catalysed by 6-phosphogluconolactonase: Odosp_1837.
3) 6-Phospho-D-gluconate <=> D-Ribulose 5-phosphate. 6-Phospho-D-gluconate + NADP+ <=> D-Ribulose 5-phosphate + CO2 + NADPH + H+ (R01528, EC 1.1.1.44). Catalysed by 6-phosphogluconate dehydrogenase: Odosp_2189. Alternatively: 6-Phospho-D-gluconate + NAD+ <=> D-Ribulose 5-phosphate + CO2 + NADH + H+ (R10221, EC 1.1.1.343). Catalysed by 6-phosphogluconate dehydrogenase: Odosp_2189.
4) D-Ribulose 5-phosphate <=> D-Xylulose 5-phosphate (R01529, EC 5.1.3.1). Catalysed by ribulose-phosphate 3-epimerase: Odosp_0248.
5) From the product of step 3: D-Ribulose 5-phosphate <=> D-Ribose 5-phosphate. D-Ribose 5-phosphate <=> D-Ribulose 5-phosphate (R01056, EC 5.3.1.6). Catalysed by ribose 5-phosphate isomerase B: Odosp_2846.
6) D-Ribose 5-phosphate + D-Xylulose 5-phosphate <=> Sedoheptulose 7-phosphate + D-Glyceraldehyde 3-phosphate. Sedoheptulose 7-phosphate + D-Glyceraldehyde 3-phosphate <=> D-Ribose 5-phosphate + D-Xylulose 5-phosphate (R01641, EC 2.2.1.1). Catalysed by transketolase: Odosp_0864.
7) Sedoheptulose 7-phosphate + D-Glyceraldehyde 3-phosphate <=> D-Erythrose 4-phosphate + D-Fructose 6-phosphate (R08575, EC 2.2.1.2). Catalysed by transaldolase: Odosp_1854.
8) D-Erythrose 4-phosphate + D-Xylulose 5-phosphate <=> D-Fructose 6-phosphate + D-Glyceraldehyde 3-phosphate. D-Fructose 6-phosphate + D-Glyceraldehyde 3-phosphate <=> D-Erythrose 4-phosphate + D-Xylulose 5-phosphate (R01067, EC 2.2.1.1). Catalysed by transketolase: Odosp_0864.
9) D-Fructose 6-phosphate <=> alpha-D-Glucose 6-phosphate. alpha-D-Glucose 6-phosphate <=> D-Fructose 6-phosphate (R13199, EC 5.3.1.9). Catalysed by glucose-6-phosphate isomerase: Odosp_0660.
10) alpha-D-Glucose 6-phosphate <=> beta-D-Glucose 6-phosphate (R02739, EC 5.3.1.9). Catalysed by glucose-6-phosphate isomerase: Odosp_0660.

Phosphate acetyltransferase-acetate kinase pathway, acetyl-CoA => acetate (module M00579, complete in this genome)
1) Acetyl-CoA <=> Acetyl phosphate. Acetyl-CoA + Orthophosphate <=> CoA + Acetyl phosphate (R00230, EC 2.3.1.8). Catalysed by phosphate acetyltransferase: Odosp_0669.
2) Acetyl phosphate <=> Acetate. ATP + Acetate <=> ADP + Acetyl phosphate (R00315, EC 2.7.2.1). Catalysed by acetate kinase: Odosp_0668.

Reductive pentose phosphate cycle (Calvin cycle) (module M00165, partly present)
1) CO2 + D-Ribulose 1,5-bisphosphate <=> 3-Phospho-D-glycerate. Reaction R00024. No gene is listed for this step.
2) 3-Phospho-D-glycerate <=> 3-Phospho-D-glyceroyl phosphate. ATP + 3-Phospho-D-glycerate <=> ADP + 3-Phospho-D-glyceroyl phosphate (R01512, EC 2.7.2.3). Catalysed by phosphoglycerate kinase: Odosp_2831.
3) 3-Phospho-D-glyceroyl phosphate <=> D-Glyceraldehyde 3-phosphate. D-Glyceraldehyde 3-phosphate + Orthophosphate + NAD+ <=> 3-Phospho-D-glyceroyl phosphate + NADH + H+ (R01061, EC 1.2.1.12). Catalysed by glyceraldehyde 3-phosphate dehydrogenase (phosphorylating): Odosp_0046, Odosp_0048.
4) D-Glyceraldehyde 3-phosphate <=> Glycerone phosphate (R01015, EC 5.3.1.1). Catalysed by triosephosphate isomerase (TIM): Odosp_1121.
5) D-Glyceraldehyde 3-phosphate + Glycerone phosphate <=> D-Fructose 1,6-bisphosphate. D-Fructose 1,6-bisphosphate <=> Glycerone phosphate + D-Glyceraldehyde 3-phosphate (R01068, EC 4.1.2.13). Catalysed by fructose-bisphosphate aldolase, class II: Odosp_2879; fructose-bisphosphate aldolase, class I: Odosp_0706.
6) D-Fructose 1,6-bisphosphate <=> D-Fructose 6-phosphate. D-Fructose 1,6-bisphosphate + H2O <=> D-Fructose 6-phosphate + Orthophosphate (R00762, EC 3.1.3.11). Catalysed by fructose-1,6-bisphosphatase I: Odosp_2479.
7) D-Fructose 6-phosphate + D-Glyceraldehyde 3-phosphate <=> D-Erythrose 4-phosphate + D-Xylulose 5-phosphate. Reaction R01067 (Odosp_0864), as in step 8 of module M00004.
8) D-Erythrose 4-phosphate + Glycerone phosphate <=> Sedoheptulose 1,7-bisphosphate. Sedoheptulose 1,7-bisphosphate <=> Glycerone phosphate + D-Erythrose 4-phosphate (R01829, EC 4.1.2.13). Catalysed by fructose-bisphosphate aldolase, class II: Odosp_2879; fructose-bisphosphate aldolase, class I: Odosp_0706.
9) From the product of step 7: D-Erythrose 4-phosphate + D-Fructose 6-phosphate <=> Sedoheptulose 7-phosphate + D-Glyceraldehyde 3-phosphate. Reaction R08575 (Odosp_1854), as in step 7 of module M00004.
10) From the product of step 8: Sedoheptulose 1,7-bisphosphate <=> Sedoheptulose 7-phosphate. Reaction R01845. No gene is listed for this step.
11) Sedoheptulose 7-phosphate + D-Glyceraldehyde 3-phosphate <=> D-Ribose 5-phosphate + D-Xylulose 5-phosphate. Reaction R01641 (Odosp_0864), as in step 6 of module M00004.
12) D-Ribose 5-phosphate <=> D-Ribulose 5-phosphate. Reaction R01056 (Odosp_2846), as in step 5 of module M00004.
13) From the product of step 11: D-Xylulose 5-phosphate <=> D-Ribulose 5-phosphate. Reaction R01529 (Odosp_0248), as in step 4 of module M00004.
14) D-Ribulose 5-phosphate <=> D-Ribulose 1,5-bisphosphate. Reaction R01523. No gene is listed for this step.

Reductive citrate cycle (Arnon-Buchanan cycle) (module M00173, partly present)
1) Acetyl-CoA <=> Pyruvate. 2 Reduced ferredoxin + Acetyl-CoA + CO2 + 2 H+ <=> 2 Oxidized ferredoxin + Pyruvate + CoA (R01196, EC 1.2.7.1, 1.2.7.11). Catalysed by 2-oxoglutarate/2-oxoacid ferredoxin oxidoreductase subunit alpha: Odosp_2299, Odosp_3201; 2-oxoglutarate/2-oxoacid ferredoxin oxidoreductase subunit beta: Odosp_2298, Odosp_3200; pyruvate-ferredoxin/flavodoxin oxidoreductase: Odosp_0176. Alternatively: Pyruvate + CoA + Oxidized flavodoxin <=> Acetyl-CoA + CO2 + Reduced flavodoxin (R10866, EC 1.2.8.1). Catalysed by pyruvate-ferredoxin/flavodoxin oxidoreductase: Odosp_0176.
2) Pyruvate <=> Phosphoenolpyruvate. ATP + Pyruvate + Orthophosphate <=> AMP + Phosphoenolpyruvate + Diphosphate (R00206, EC 2.7.9.1). Catalysed by pyruvate, orthophosphate dikinase: Odosp_3641.
3) Phosphoenolpyruvate <=> Oxaloacetate. Reaction R00345. No gene is listed for this step.
- Alternative to steps 2-3: Pyruvate <=> Oxaloacetate. ATP + Pyruvate + HCO3- <=> ADP + Orthophosphate + Oxaloacetate (R00344, EC 6.4.1.1). Catalysed by pyruvate carboxylase subunit B: Odosp_1622.
4) Oxaloacetate <=> (S)-Malate. (S)-Malate + NAD+ <=> Oxaloacetate + NADH + H+ (R00342, EC 1.1.1.37). Catalysed by malate dehydrogenase: Odosp_3284.
5) (S)-Malate <=> Fumarate. (S)-Malate <=> Fumarate + H2O (R01082, EC 4.2.1.2). Catalysed by fumarate hydratase, class I: Odosp_0532.
6) Fumarate <=> Succinate. Quinone + Succinate <=> Hydroquinone + Fumarate (R02164, EC 1.3.5.1). Catalysed by succinate dehydrogenase flavoprotein subunit: Odosp_3236; succinate dehydrogenase iron-sulfur subunit: Odosp_3235; succinate dehydrogenase cytochrome b subunit: Odosp_3237.
7) Succinate <=> Succinyl-CoA. Reaction R00405. No gene is listed for this step.
8) Succinyl-CoA <=> 2-Oxoglutarate. 2 Reduced ferredoxin + Succinyl-CoA + CO2 + 2 H+ <=> 2 Oxidized ferredoxin + 2-Oxoglutarate + CoA (R01197, EC 1.2.7.11, 1.2.7.3). Catalysed by 2-oxoglutarate/2-oxoacid ferredoxin oxidoreductase subunit alpha: Odosp_2299, Odosp_3201; 2-oxoglutarate/2-oxoacid ferredoxin oxidoreductase subunit beta: Odosp_2298, Odosp_3200; 2-oxoglutarate ferredoxin oxidoreductase subunit delta: Odosp_3202; 2-oxoglutarate ferredoxin oxidoreductase subunit gamma: Odosp_3199.
9) 2-Oxoglutarate <=> Isocitrate. Reaction R00267. No gene is listed for this step.
10) Isocitrate <=> cis-Aconitate. Reaction R01900. No gene is listed for this step.
11) cis-Aconitate <=> Citrate. Reaction R01325. No gene is listed for this step.
12) Citrate <=> (3S)-Citryl-CoA. Reaction R01322. No gene is listed for this step.
13) (3S)-Citryl-CoA <=> Oxaloacetate + Acetyl-CoA. Reaction R00354. No gene is listed for this step.

Assimilatory sulfate reduction, sulfate => H2S (module M00176, partly present)
1) Sulfate <=> Adenylyl sulfate. ATP + Sulfate <=> Diphosphate + Adenylyl sulfate (R00529, EC 2.7.7.4). Catalysed by sulfate adenylyltransferase subunit 1: Odosp_0561; sulfate adenylyltransferase subunit 2: Odosp_0562.
2) Adenylyl sulfate <=> 3'-Phosphoadenylyl sulfate. ATP + Adenylyl sulfate <=> ADP + 3'-Phosphoadenylyl sulfate (R00509, EC 2.7.1.25). Catalysed by adenylylsulfate kinase: Odosp_0563.
3) 3'-Phosphoadenylyl sulfate <=> Sulfite. Thioredoxin + 3'-Phosphoadenylyl sulfate <=> Thioredoxin disulfide + Sulfite + Adenosine 3',5'-bisphosphate (R02021, EC 1.8.4.8). Catalysed by phosphoadenosine phosphosulfate reductase: Odosp_1215.
4) Sulfite <=> Hydrogen sulfide. Reaction R00858 or R00859. No gene is listed for this step.

Further reactions
- Acetyl-CoA <=> Malonyl-CoA. ATP + Acetyl-CoA + HCO3- <=> ADP + Orthophosphate + Malonyl-CoA (R00742, EC 6.4.1.2). Catalysed by acetyl-CoA carboxylase, biotin carboxylase subunit: Odosp_2064.
- (S)-Methylmalonyl-CoA <=> (R)-Methylmalonyl-CoA. (R)-Methylmalonyl-CoA <=> (S)-Methylmalonyl-CoA (R02765, EC 5.1.99.1). Catalysed by methylmalonyl-CoA/ethylmalonyl-CoA epimerase: Odosp_1048.
- (R)-Methylmalonyl-CoA <=> Succinyl-CoA (R00833, EC 5.4.99.2). Catalysed by methylmalonyl-CoA mutase: Odosp_1536, Odosp_1537.
- 4-Hydroxybutyryl-CoA <=> Crotonoyl-CoA. 4-Hydroxybutyryl-CoA <=> Crotonoyl-CoA + H2O (R10782, EC 4.2.1.120). Catalysed by 4-hydroxybutyryl-CoA dehydratase / vinylacetyl-CoA-Delta-isomerase: Odosp_2062.
- (2S)-Ethylmalonyl-CoA <=> (2R)-Ethylmalonyl-CoA (R09979, EC 5.1.99.1). Catalysed by methylmalonyl-CoA/ethylmalonyl-CoA epimerase: Odosp_1048.
- 2-Oxoglutarate <=> L-Glutamate. L-Glutamate + NADP+ + H2O <=> 2-Oxoglutarate + Ammonia + NADPH + H+ (R00248, EC 1.4.1.13, 1.4.1.4). Catalysed by glutamate dehydrogenase (NADP+): Odosp_2250, Odosp_2826; glutamate synthase (NADPH) small chain: Odosp_1327.
- Glycine <=> L-Serine. 5,10-Methylenetetrahydrofolate + Glycine + H2O <=> Tetrahydrofolate + L-Serine (R00945, EC 2.1.2.1). Catalysed by glycine hydroxymethyltransferase: Odosp_1619.
- D-Glycerate <=> 2-Phospho-D-glycerate. D-Glycerate + ATP <=> 2-Phospho-D-glycerate + ADP (R08572, EC 2.7.1.165). Catalysed by glycerate 2-kinase: Odosp_0468.
- 2-Phospho-D-glycerate <=> Phosphoenolpyruvate. 2-Phospho-D-glycerate <=> Phosphoenolpyruvate + H2O (R00658, EC 4.2.1.11). Catalysed by enolase 1/2/3: Odosp_2302.
- (3S)-3-Hydroxyadipyl-CoA <=> 3-Oxoadipyl-CoA. (3S)-3-Hydroxyadipyl-CoA + NAD+ <=> 3-Oxoadipyl-CoA + NADH + H+ (R06941, EC 1.1.1.157). Catalysed by 3-hydroxybutyryl-CoA dehydrogenase: Odosp_3183.
- Coenzyme M 7-mercaptoheptanoylthreonine-phosphate heterodisulfide <=> Coenzyme B + Coenzyme M. Coenzyme B + Coenzyme M + 2 Oxidized ferredoxin <=> Coenzyme M 7-mercaptoheptanoylthreonine-phosphate heterodisulfide + 2 Reduced ferredoxin + 2 H+ (R11931, EC 1.8.7.3). Catalysed by heterodisulfide reductase subunit A2: Odosp_0421; heterodisulfide reductase subunit B2: Odosp_0422; heterodisulfide reductase subunit C2: Odosp_0423.
- Coenzyme M 7-mercaptoheptanoylthreonine-phosphate heterodisulfide <=> Coenzyme B + Coenzyme M. Coenzyme B + Coenzyme M + 2 Coenzyme F420 + 2 Reduced ferredoxin + 2 H+ <=> Coenzyme M 7-mercaptoheptanoylthreonine-phosphate heterodisulfide + 2 Reduced coenzyme F420 + 2 Oxidized ferredoxin (R11928, EC 1.8.98.4). Catalysed by heterodisulfide reductase subunit A2: Odosp_0421; heterodisulfide reductase subunit B2: Odosp_0422; heterodisulfide reductase subunit C2: Odosp_0423.
- Coenzyme M 7-mercaptoheptanoylthreonine-phosphate heterodisulfide <=> Coenzyme B + Coenzyme M. Coenzyme B + Coenzyme M + 2 Reduced ferredoxin + 2 H+ <=> Coenzyme M 7-mercaptoheptanoylthreonine-phosphate heterodisulfide + 2 Oxidized ferredoxin + 2 Hydrogen (R11943, EC 1.8.98.5). Catalysed by heterodisulfide reductase subunit A2: Odosp_0421; heterodisulfide reductase subunit B2: Odosp_0422; heterodisulfide reductase subunit C2: Odosp_0423.
- Coenzyme M 7-mercaptoheptanoylthreonine-phosphate heterodisulfide <=> Coenzyme B + Coenzyme M. Coenzyme B + Coenzyme M + 2 Reduced ferredoxin + 2 CO2 + 2 H+ <=> Coenzyme M 7-mercaptoheptanoylthreonine-phosphate heterodisulfide + 2 Oxidized ferredoxin + 2 Formate (R11944, EC 1.8.98.6). Catalysed by heterodisulfide reductase subunit A2: Odosp_0421; heterodisulfide reductase subunit B2: Odosp_0422; heterodisulfide reductase subunit C2: Odosp_0423.
- Formate + Tetrahydrofolate <=> 10-Formyltetrahydrofolate. Tetrahydrofolate + Formate + ATP <=> ADP + Orthophosphate + 10-Formyltetrahydrofolate (R00943, EC 6.3.4.3). Catalysed by formate--tetrahydrofolate ligase: Odosp_0757.
- 10-Formyltetrahydrofolate <=> 5,10-Methenyltetrahydrofolate. 5,10-Methenyltetrahydrofolate + H2O <=> 10-Formyltetrahydrofolate + H+ (R01655, EC 3.5.4.9). Catalysed by methylenetetrahydrofolate dehydrogenase (NADP+) / methenyltetrahydrofolate cyclohydrolase: Odosp_3394.
- 5,10-Methenyltetrahydrofolate <=> 5,10-Methylenetetrahydrofolate. 5,10-Methylenetetrahydrofolate + NADP+ <=> 5,10-Methenyltetrahydrofolate + NADPH (R01220, EC 1.5.1.5). Catalysed by methylenetetrahydrofolate dehydrogenase (NADP+) / methenyltetrahydrofolate cyclohydrolase: Odosp_3394.
- 5,10-Methylenetetrahydrofolate <=> 5-Methyltetrahydrofolate. 5-Methyltetrahydrofolate + NAD+ <=> 5,10-Methylenetetrahydrofolate + NADH + H+ (R07168, EC 1.5.1.54). Catalysed by methylenetetrahydrofolate reductase (NADH): Odosp_3415.
- (2R)-3-Sulfolactate <=> 3-Sulfopyruvate. (2R)-3-Sulfolactate + NAD+ <=> 3-Sulfopyruvate + NADH + H+ (R07136, EC 1.1.1.37). Catalysed by malate dehydrogenase: Odosp_3284.
- L-Aspartate <=> 4-Phospho-L-aspartate. ATP + L-Aspartate <=> ADP + 4-Phospho-L-aspartate (R00480, EC 2.7.2.4). Catalysed by aspartate kinase: Odosp_2480, Odosp_3521.
- 4-Phospho-L-aspartate <=> L-Aspartate 4-semialdehyde. L-Aspartate 4-semialdehyde + Orthophosphate + NADP+ <=> 4-Phospho-L-aspartate + NADPH + H+ (R02291, EC 1.2.1.11). Catalysed by aspartate-semialdehyde dehydrogenase: Odosp_2866.
- L-Ribulose 5-phosphate <=> D-Xylulose 5-phosphate (R05850, EC 5.1.3.4). Catalysed by L-ribulose-5-phosphate 4-epimerase: Odosp_0034.
- D-Fructose 6-phosphate <=> D-Fructose 1,6-bisphosphate. ATP + D-Fructose 6-phosphate <=> ADP + D-Fructose 1,6-bisphosphate (R00756, EC 2.7.1.11). Catalysed by 6-phosphofructokinase 1: Odosp_0362; ATP-dependent phosphofructokinase / diphosphate-dependent phosphofructokinase: Odosp_0661, Odosp_3249.
- Oxaloacetate <=> Phosphoenolpyruvate. ATP + Oxaloacetate <=> ADP + Phosphoenolpyruvate + CO2 (R00341, EC 4.1.1.49). Catalysed by phosphoenolpyruvate carboxykinase (ATP): Odosp_1900.
- Acetate <=> Acetyl-CoA. ATP + Acetate + CoA <=> ADP + Acetyl-CoA + Orthophosphate (R00229, EC 6.2.1.13). Catalysed by acetate---CoA ligase (ADP-forming): Odosp_2478.
- Pyruvate <=> Phosphoenolpyruvate. ATP + Pyruvate <=> ADP + Phosphoenolpyruvate (R00200, EC 2.7.1.40). Catalysed by pyruvate kinase: Odosp_1799.
- Phosphonoacetaldehyde <=> Acetaldehyde. Phosphonoacetaldehyde + H2O <=> Acetaldehyde + Orthophosphate (R00747, EC 3.11.1.1). Catalysed by phosphonoacetaldehyde hydrolase: Odosp_3051.
- Pyruvate <=> Acetyl-CoA. Pyruvate + CoA + NAD+ <=> Acetyl-CoA + CO2 + NADH + H+ (R00209, EC 1.2.1.104). Catalysed by dihydrolipoyl dehydrogenase: Odosp_2171.
- (S)-3-Hydroxybutanoyl-CoA <=> Acetoacetyl-CoA. (S)-3-Hydroxybutanoyl-CoA + NADP+ <=> Acetoacetyl-CoA + NADPH + H+ (R01976, EC 1.1.1.157). Catalysed by 3-hydroxybutyryl-CoA dehydrogenase: Odosp_3183.
- L-Glutamate <=> L-Glutamine. 2 L-Glutamate + NADP+ <=> L-Glutamine + 2-Oxoglutarate + NADPH + H+ (R00114, EC 1.4.1.13). Catalysed by glutamate synthase (NADPH) small chain: Odosp_1327.
- 2-Oxoglutarate <=> Succinyl-CoA. 2-Oxoglutarate + CoA + NAD+ <=> Succinyl-CoA + CO2 + NADH + H+ (R08549, EC 1.2.1.105). Catalysed by dihydrolipoyl dehydrogenase: Odosp_2171.
- L-Glutamate <=> 4-Aminobutanoate. L-Glutamate <=> 4-Aminobutanoate + CO2 (R00261, EC 4.1.1.15). Catalysed by glutamate decarboxylase: Odosp_1307.
- L-Glutamate <=> L-Glutamyl-tRNA(Glu). tRNA(Glu) + L-Glutamate + ATP <=> L-Glutamyl-tRNA(Glu) + Diphosphate + AMP (R05578, EC 6.1.1.17). Catalysed by glutamyl-tRNA synthetase: Odosp_2711.
- Hydroxymethylbilane <=> Uroporphyrinogen III. Hydroxymethylbilane <=> Uroporphyrinogen III + H2O (R03165, EC 4.2.1.75). Catalysed by uroporphyrinogen-III synthase: Odosp_2726.
- 3-Phospho-D-glycerate <=> 3-Phosphonooxypyruvate. 3-Phospho-D-glycerate + NAD+ <=> 3-Phosphonooxypyruvate + NADH + H+ (R01513, EC 1.1.1.95). Catalysed by D-3-phosphoglycerate dehydrogenase / 2-oxoglutarate reductase: Odosp_1789.
- Glycerone phosphate <=> Methylglyoxal. Glycerone phosphate <=> Methylglyoxal + Orthophosphate (R01016, EC 4.2.3.3). Catalysed by methylglyoxal synthase: Odosp_1909.
- D-Fructose 6-phosphate <=> D-Fructose 1,6-bisphosphate. Diphosphate + D-Fructose 6-phosphate <=> Orthophosphate + D-Fructose 1,6-bisphosphate (R00764, EC 2.7.1.90). Catalysed by ATP-dependent phosphofructokinase / diphosphate-dependent phosphofructokinase: Odosp_0661, Odosp_3249.
- D-Ribose 5-phosphate <=> 5-Phospho-alpha-D-ribose 1-diphosphate. ATP + D-Ribose 5-phosphate <=> AMP + 5-Phospho-alpha-D-ribose 1-diphosphate (R01049, EC 2.7.6.1). Catalysed by ribose-phosphate pyrophosphokinase: Odosp_2644.
- Glutaconyl-1-CoA <=> Crotonoyl-CoA. Glutaconyl-1-CoA <=> Crotonoyl-CoA + CO2 (R03028, EC 1.3.8.6, 7.2.4.5). Catalysed by carboxybiotin decarboxylase: Odosp_1052; glutaconyl-CoA/methylmalonyl-CoA decarboxylase subunit gamma: Odosp_1051.
- L-Serine <=> 5,10-Methylenetetrahydromethanopterin. L-Serine + 5,6,7,8-Tetrahydromethanopterin <=> 5,10-Methylenetetrahydromethanopterin + Glycine + H2O (R09099, EC 2.1.2.1). Catalysed by glycine hydroxymethyltransferase: Odosp_1619.
- 2-Phospho-D-glycerate <=> 3-Phospho-D-glycerate (R01518, EC 5.4.2.11, 5.4.2.12). Catalysed by 2,3-bisphosphoglycerate-dependent phosphoglycerate mutase: Odosp_0705; 2,3-bisphosphoglycerate-independent phosphoglycerate mutase: Odosp_3352.
- alpha-D-Glucose 6-phosphate <=> beta-D-Fructose 6-phosphate (R02740, EC 5.3.1.9). Catalysed by glucose-6-phosphate isomerase: Odosp_0660.
- L-Aspartate 4-semialdehyde <=> (2S,4S)-4-Hydroxy-2,3,4,5-tetrahydrodipicolinate. L-Aspartate 4-semialdehyde + Pyruvate <=> (2S,4S)-4-Hydroxy-2,3,4,5-tetrahydrodipicolinate + H2O (R10147, EC 4.3.3.7). Catalysed by 4-hydroxy-tetrahydrodipicolinate synthase: Odosp_3491.
- Urea <=> HCO3- + Ammonia. Urea + 2 H2O <=> HCO3- + 2 Ammonia (R13420, EC 3.5.1.5). Catalysed by urease subunit alpha: Odosp_1244; urease subunit beta: Odosp_1245; urease subunit gamma: Odosp_1246.
- Ammonia <=> L-Glutamine. ATP + L-Glutamate + Ammonia <=> ADP + Orthophosphate + L-Glutamine (R00253, EC 6.3.1.2). Catalysed by glutamine synthetase: Odosp_1211, Odosp_2805, Odosp_3141.
- 3'-Phosphoadenylyl sulfate <=> Adenylyl sulfate. 3'-Phosphoadenylyl sulfate + H2O <=> Adenylyl sulfate + Orthophosphate (R00508, EC 3.1.3.7). Catalysed by 3'(2'), 5'-bisphosphate nucleotidase: Odosp_0564; bifunctional oligoribonuclease and PAP phosphatase NrnA: Odosp_0602.
- Carbamoyl phosphate <=> Ammonia + CO2. ATP + Ammonia + HCO3- <=> ADP + Carbamoyl phosphate + H2O (R00150, EC 2.7.2.2). Catalysed by carbamate kinase: Odosp_1845.
- UDP-glucose <=> UDP-glucuronate. UDP-glucose + H2O + 2 NAD+ <=> UDP-glucuronate + 2 NADH + 2 H+ (R00286, EC 1.1.1.22). Catalysed by UDPglucose 6-dehydrogenase: Odosp_0134, Odosp_0964, Odosp_1408.
- (R)-Lactate <=> Pyruvate. (R)-Lactate + NAD+ <=> Pyruvate + NADH + H+ (R00704, EC 1.1.1.28). Catalysed by D-lactate dehydrogenase: Odosp_0571.
- D-Fructose 1-phosphate <=> Glycerone phosphate. D-Fructose 1-phosphate <=> Glycerone phosphate + D-Glyceraldehyde (R02568, EC 4.1.2.13). Catalysed by fructose-bisphosphate aldolase, class II: Odosp_2879; fructose-bisphosphate aldolase, class I: Odosp_0706.
- alpha-D-Glucose <=> beta-D-Glucose (R01602, EC 5.1.3.3). Catalysed by aldose 1-epimerase: Odosp_0032, Odosp_0235, Odosp_2084.
- beta-D-Glucose <=> beta-D-Glucose 6-phosphate. ATP + beta-D-Glucose <=> ADP + beta-D-Glucose 6-phosphate (R01600, EC 2.7.1.2). Catalysed by glucokinase: Odosp_0166, Odosp_2186.
- alpha-D-Glucose <=> alpha-D-Glucose 6-phosphate. ATP + alpha-D-Glucose <=> ADP + alpha-D-Glucose 6-phosphate (R01786, EC 2.7.1.2). Catalysed by glucokinase: Odosp_0166, Odosp_2186.
- D-Glucose 1-phosphate <=> alpha-D-Glucose 6-phosphate (R00959, EC 5.4.2.2). Catalysed by phosphoglucomutase: Odosp_1923.
- Butanoyl-CoA <=> Crotonoyl-CoA. Butanoyl-CoA + FAD <=> FADH2 + Crotonoyl-CoA (R01175, EC 1.3.8.1). Catalysed by butyryl-CoA dehydrogenase: Odosp_2054, Odosp_3179.
- L-Threonine <=> Glycine. L-Threonine <=> Glycine + Acetaldehyde (R00751, EC 4.1.2.48). Catalysed by threonine aldolase: Odosp_0286.
- LL-2,6-Diaminoheptanedioate <=> meso-2,6-Diaminoheptanedioate (R02735, EC 5.1.1.7). Catalysed by diaminopimelate epimerase: Odosp_1603.
- meso-2,6-Diaminoheptanedioate <=> L-Lysine. meso-2,6-Diaminoheptanedioate <=> L-Lysine + CO2 (R00451, EC 4.1.1.20). Catalysed by diaminopimelate decarboxylase: Odosp_0123, Odosp_3520.
- 2-Carboxy-2,5-dihydro-5-oxofuran-2-acetate <=> 2-Oxo-2,3-dihydrofuran-5-acetate. 2-Carboxy-2,5-dihydro-5-oxofuran-2-acetate <=> 2-Oxo-2,3-dihydrofuran-5-acetate + CO2 (R03470, EC 4.1.1.44). Catalysed by 4-carboxymuconolactone decarboxylase: Odosp_2928.
- D-Allose 6-phosphate <=> D-Allulose 6-phosphate (R09030, EC 5.3.1.6). Catalysed by ribose 5-phosphate isomerase B: Odosp_2846.
- O-Phospho-L-serine <=> 3-Phosphonooxypyruvate. O-Phospho-L-serine + 2-Oxoglutarate <=> 3-Phosphonooxypyruvate + L-Glutamate (R04173, EC 2.6.1.52). Catalysed by phosphoserine aminotransferase: Odosp_1790.
- 2,3,4,5-Tetrahydrodipicolinate <=> (2S,4S)-4-Hydroxy-2,3,4,5-tetrahydrodipicolinate. 2,3,4,5-Tetrahydrodipicolinate + NAD+ + H2O <=> (2S,4S)-4-Hydroxy-2,3,4,5-tetrahydrodipicolinate + NADH + H+ (R04198, EC 1.17.1.8). Catalysed by 4-hydroxy-tetrahydrodipicolinate reductase: Odosp_0407.
- 2,3,4,5-Tetrahydrodipicolinate <=> (2S,4S)-4-Hydroxy-2,3,4,5-tetrahydrodipicolinate. 2,3,4,5-Tetrahydrodipicolinate + NADP+ + H2O <=> (2S,4S)-4-Hydroxy-2,3,4,5-tetrahydrodipicolinate + NADPH + H+ (R04199, EC 1.17.1.8). Catalysed by 4-hydroxy-tetrahydrodipicolinate reductase: Odosp_0407.
- 2,3,4,5-Tetrahydrodipicolinate <=> N-Succinyl-2-L-amino-6-oxoheptanedioate. Succinyl-CoA + 2,3,4,5-Tetrahydrodipicolinate + H2O <=> CoA + N-Succinyl-2-L-amino-6-oxoheptanedioate (R04365, EC 2.3.1.117). Catalysed by 2,3,4,5-tetrahydropyridine-2,6-dicarboxylate N-succinyltransferase: Odosp_1545.
- N-Succinyl-LL-2,6-diaminoheptanedioate <=> N-Succinyl-2-L-amino-6-oxoheptanedioate. N-Succinyl-LL-2,6-diaminoheptanedioate + 2-Oxoglutarate <=> N-Succinyl-2-L-amino-6-oxoheptanedioate + L-Glutamate (R04475, EC 2.6.1.17). Catalysed by acetylornithine/N-succinyldiaminopimelate aminotransferase: Odosp_2809.
- 3-Hydroxy-5-oxohexanoate <=> 3-Hydroxy-5-oxohexanoyl-CoA. 3-Hydroxy-5-oxohexanoate + Acetyl-CoA <=> 3-Hydroxy-5-oxohexanoyl-CoA + Acetate (R07832, EC 2.8.3.8). Catalysed by acetate CoA/acetoacetate CoA-transferase alpha subunit: Odosp_3169; acetate CoA/acetoacetate CoA-transferase beta subunit: Odosp_3178.
- scyllo-Inositol <=> 2,4,6/3,5-Pentahydroxycyclohexanone. scyllo-Inositol + NADP+ <=> 2,4,6/3,5-Pentahydroxycyclohexanone + NADPH + H+ (R09954, EC 1.1.1.-). Catalysed by scyllo-inositol 2-dehydrogenase (NADP+): Odosp_2769.

Modules complete in this genome
- Pentose phosphate pathway (Pentose phosphate cycle) (M00004)
- Pentose phosphate pathway, oxidative phase, glucose-6P => ribulose-5P (M00006)
- Pentose phosphate pathway, non-oxidative phase, fructose-6P => ribose-5P (M00007)
- Phosphate acetyltransferase-acetate kinase pathway, acetyl-CoA => acetate (M00579)

Related pathways
- Glycolysis / Gluconeogenesis; Citrate cycle (TCA cycle); Pentose phosphate pathway; Fructose and mannose metabolism; Ascorbate and aldarate metabolism; Purine metabolism; Glycine, serine and threonine metabolism; Lysine biosynthesis; Lysine degradation; Tyrosine metabolism; Phenylalanine metabolism; Benzoate degradation; Phosphonate and phosphinate metabolism; Inositol phosphate metabolism; Pyruvate metabolism; Glyoxylate and dicarboxylate metabolism; Methane metabolism; Carbon fixation by Calvin cycle; Other carbon fixation pathways; Vitamin B6 metabolism; Nicotinate and nicotinamide metabolism; Nitrogen metabolism; Sulfur metabolism
